One subsystem of Lactobacillus mucosae LM1 (Tjmoutinho/Lactobacillus), a genome-scale metabolic model of Limosilactobacillus mucosae LM1: 8 reactions and 11 genes.
The model file names no subsystems; reactions are grouped by the subsystem or pathway that their identifiers have in BiGG, VMH, KEGG or MetaCyc, so a group may be only a fragment of its pathway.

reaction | equation | compartment | EC | gene rule | PMID
(S)-2-Methyl-3-oxopropanoyl-CoA:pyruvate carboxyltransferase | Pyruvate + D-methylmalonyl-CoA ⇌ Oxaloacetate + Propionyl-CoA | cytosol | 2.1.3.1 | 1130798_._5_._peg_._1073 | -
Malonyl-CoA:pyruvate carboxytransferase | Pyruvate + Malonyl-CoA ⇌ Acetyl-CoA + Oxaloacetate | cytosol | 2.1.3.1 | 1130798_._5_._peg_._1073 | -
propanoyl-CoA:phosphate propanoyltransferase | Phosphate + Propionyl-CoA ⇌ CoA + Propionyl phosphate | cytosol | 2.3.1.-, 2.3.1.222, 2.3.1.8 | 1130798_._5_._peg_._1521 | -
ATP:propanoate phosphotransferase | ATP + Propionate ⇌ ADP + Propionyl phosphate | cytosol | 2.7.2.1, 2.7.2.15 | 1130798_._5_._peg_._1778 | -
3-oxopropanoate:NADP+ oxidoreductase (CoA-malonylating) | NADP + CoA + 3-Oxopropanoate ⇌ NADPH + H+ + Malonyl-CoA | cytosol | 1.2.1.-, 1.2.1.18, 1.2.1.75 | 1130798_._5_._peg_._951 | -
Propane-1,3-diol:NAD+ 1-oxidoreductase | NADH + H+ + Propanal ⇌ NAD + Optal | cytosol | 1.1.1.1, 1.1.1.202 | 1130798_._5_._peg_._523 | -
2-Hydroxybutyrate:NAD+ oxidoreductase | NAD + 2-Hydroxybutyrate ⇌ NADH + H+ + 2-Oxobutyrate | cytosol | 1.1.1.27 | 1130798_._5_._peg_._1090 or 1130798_._5_._peg_._1491 or 1130798_._5_._peg_._2075 or 1130798_._5_._peg_._2155 or 1130798_._5_._peg_._589 or 1130798_._5_._peg_._987 | -
propanoyl-CoA:formate C-propanoyltransferase | CoA + 2-Oxobutyrate → Formate + Propionyl-CoA | cytosol | 2.3.1.-, 2.3.1.54 | - | -

Subsystem: Propanoate metabolism